Nucleotide metabolism in Homo sapiens
Subsystem of model (SysBioChalmers/EnzymeConstrained_humanModels), a genome-scale metabolic model of Homo sapiens. It holds 114 reactions and 160 genes.

- dUDP + H2O → dUMP + H+ + Pi in the cytosol. HMR_3965 (EC 3.6.1.23), encoded by DUT.
- ADP + dUDP ⇌ ATP + dUMP in the cytosol. HMR_3968 (EC 2.7.4.9), encoded by DTYMK.
- ATP + H2O → AMP + H+ + PPi in the mitochondria. Nucleoside-Triphosphate Diphosphatase (EC 3.6.1.19), encoded by ITPA.
- CDP + GDP ⇌ CMP + GTP in the cytosol. HMR_3967 (EC 2.7.4.14), encoded by CMPK1.
- ADP + H2O → AMP + H+ + Pi in the extracellular. HMR_3999 (EC 3.6.1.5), encoded by ENTPD1 or ENTPD3 or ENTPD8. PMID 11278936.
- ADP + CDP ⇌ ATP + CMP in the cytosol. HMR_4024 (EC 2.7.4.14, 2.7.4.25), encoded by CMPK1. PMID 10462544, 11912132, 132087, 7581800, 8867780.
- ADP + CDP ⇌ ATP + CMP in the mitochondria. HMR_4026 (EC 2.7.4.14), encoded by CMPK2. PMID 10462544, 11912132, 132087, 7581800, 8867780.
- ATP + thymidine → ADP + dTMP + H+ in the cytosol. HMR_4054 (EC 2.7.1.21), encoded by TK1. PMID 1063125, 14519855, 3457791.
- H2O + UTP → H+ + Pi + UDP in the extracellular. HMR_4061 (EC 3.6.1.39, 3.6.1.5), encoded by ENTPD1 or ENTPD3 or ENTPD8. PMID 15652174, 16752921, 17095758.
- adenosine + ATP → ADP + AMP + H+ in the mitochondria. HMR_4083, encoded by ADK or DCK.
- GTP + H2O → GDP + H+ + Pi in the extracellular. HMR_4136 (EC 3.6.5.1, 3.6.5.2, 3.6.5.3, 3.6.5.4, 3.6.5.5, 3.6.5.6), encoded by ENTPD2 or DNM2 or DNM1L or EEF1A2 or DNM1 or ENTPD1 or EFL1 or EEF1A1 or GFM2 or EEF2 or ENTPD3 or GFM1 or CANT1 or TUFM or ENTPD5 or ENTPD8 or ENTPD4 or ENTPD6 or DNM3. PMID 15652174, 16752921, 17095758.
- ATP + cytidine → ADP + CMP + H+ in the cytosol. HMR_4180 (EC 2.7.1.48), encoded by UCK1 or UCK2 or UCKL1. PMID 132087, 64250.
- ATP + H+ + sulfate → adenylyl sulfate + PPi in the cytosol. HMR_4185 (EC 2.7.7.4), encoded by PAPSS1 or PAPSS2. PMID 10679223.
- adenylyl sulfate + ATP → ADP + PAPS in the cytosol. HMR_4186 (EC 2.7.1.25), encoded by PAPSS1 or PAPSS2. PMID 10679223, 11931637.
- H2O + IDP → H+ + IMP + Pi in the extracellular. HMR_4342 (EC 3.6.1.5, 3.6.1.6), encoded by ENTPD2 or ENTPD1 or ENTPD3 or CANT1 or ENTPD5 or ENTPD8 or ENTPD4 or ENTPD6. PMID 15652174, 16752921, 17095758.
- ATP + thymidine → ADP + dTMP + H+ in the mitochondria. HMR_4483 (EC 2.7.1.21), encoded by TK2. PMID 1063125, 14519855, 3457791.
- dCDP + H2O → dCMP + H+ + Pi in the cytosol. HMR_4516 (EC 3.6.1.12), encoded by DCTPP1. PMID 6121703.
- dCMP + H2O → dUMP + NH3 in the cytosol. HMR_4507 (EC 3.5.4.12), encoded by DCTD. PMID 8448179.
- dCDP + dGDP ⇌ dCMP + dGTP in the cytosol. HMR_8450 (EC 2.7.4.14), encoded by CMPK1.
- 2 dCDP ⇌ dCMP + dCTP in the cytosol. HMR_8452 (EC 2.7.4.14), encoded by CMPK1.
- dADP + dCDP ⇌ dATP + dCMP in the cytosol. HMR_8454 (EC 2.7.4.14), encoded by CMPK1.
- 0.3 dATP + 0.2 dCTP + 0.2 dGTP + 0.3 dTTP → DNA + PPi in the cytosol. HMR_7160 (EC 2.7.7.7), encoded by REV3L or POLA2 or POLQ or POLD1 or POLB or POLD3 or POLE2 or POLI or POLA1 or POLD2 or RFC5 or TENT4A or POLE4 or POLK or POLM or POLN or MYBBP1A or POLG or POLE3 or POLL or POLH or POLD4 or POLE or POLG2.
- DNA + H2O → 0.3 dAMP + 0.2 dCMP + 0.2 dGMP + 0.3 dTMP in the cytosol. HMR_7163 (EC 3.1.11.2), encoded by RAD1 or ENSG00000164053 or RAD9A or TREX2.
- 2 dADP ⇌ dAMP + dATP in the cytosol. HMR_7802 (EC 2.7.4.3), encoded by AK5.
- dADP + UDP ⇌ dATP + UMP in the cytosol. HMR_7869 (EC 2.7.4.14), encoded by CMPK1.
- CDP + dADP ⇌ CMP + dATP in the cytosol. HMR_8469 (EC 2.7.4.14), encoded by CMPK1.
- CDP + UDP ⇌ CTP + UMP in the cytosol. HMR_7863 (EC 2.7.4.14), encoded by CMPK1.
- 0.18 ATP + 0.3 CTP + 0.34 GTP + 0.18 UTP → PPi + RNA in the cytosol. HMR_7161 (EC 2.7.7.6, 2.7.7.19, 2.7.7.52), encoded by POLR2J or POLR3B or RIPOR1 or POLR2B or POLR3E or POLR1H or POLR1A or TUT7 or PAPOLA or POLR2E or POLRMT or POLR2F or POLR2C or POLR2I or MTPAP or POLR3G or PAPOLG or POLR3GL or POLR1B or POLR3F or TUT4 or POLR1E or POLR2D or POLR2K or POLR3A or TUT1 or POLR3K or POLR2H or TENT2 or POLR2G or POLR3D or POLR1C or REG3A or POLR2L or NQO1 or ENSG00000181222 or POLR3C or ENSG00000186184 or PAPOLB.
- H2O + RNA → 0.18 AMP + 0.3 CMP + 0.34 GMP + 0.18 UMP in the cytosol. HMR_7164 (EC 3.1.11.2), encoded by RAD1 or ENSG00000164053 or RAD9A or TREX2.
- 2 UDP ⇌ UMP + UTP in the cytosol. HMR_7865 (EC 2.7.4.14), encoded by CMPK1.
- GDP + UDP ⇌ GTP + UMP in the cytosol. HMR_7867 (EC 2.7.4.14), encoded by CMPK1.
- dCDP + UDP ⇌ dCTP + UMP in the cytosol. HMR_7871 (EC 2.7.4.14), encoded by CMPK1.
- CDP + dCDP ⇌ CMP + dCTP in the cytosol. HMR_8471 (EC 2.7.4.14), encoded by CMPK1.
- dGDP + UDP ⇌ dGTP + UMP in the cytosol. HMR_7873 (EC 2.7.4.14), encoded by CMPK1.
- CDP + dGDP ⇌ CMP + dGTP in the cytosol. HMR_8448 (EC 2.7.4.14), encoded by CMPK1.
- dCDP + UDP ⇌ dCMP + UTP in the cytosol. HMR_8456 (EC 2.7.4.14), encoded by CMPK1.
- dCDP + GDP ⇌ dCMP + GTP in the cytosol. HMR_8461 (EC 2.7.4.3), encoded by AK5.
- CDP + dCDP ⇌ CTP + dCMP in the cytosol. HMR_8463 (EC 2.7.4.14), encoded by CMPK1.
- 2 CDP ⇌ CMP + CTP in the cytosol. HMR_8465 (EC 2.7.4.14), encoded by CMPK1.
- CDP + UDP ⇌ CMP + UTP in the cytosol. HMR_8467 (EC 2.7.4.14), encoded by CMPK1.
- ATP + deoxyguanosine → ADP + dGMP + H+ in the mitochondria. HMR_4601 (EC 2.7.1.113), encoded by DGUOK. PMID 15748706.
- ATP + deoxyadenosine → ADP + dAMP + H+ in the cytosol. HMR_4633 (EC 2.7.1.76), encoded by ADA. PMID 11812127, 202960.
- 2-deoxy-D-ribose-1-phosphate + uracil ⇌ deoxyuridine + Pi in the cytosol. HMR_4680 (EC 2.4.2.3), encoded by UPP2 or UPP1. PMID 14038100, 14156740, 6198074, 7838140.
- ATP + deoxyuridine → ADP + dUMP + H+ in the cytosol. HMR_4641 (EC 2.7.1.21), encoded by TK1. PMID 1063125, 16630572, 3457791.
- 10-formyl-THF + GAR → H+ + N-formyl-GAR + THF in the cytosol. HMR_4806 (EC 2.1.2.2), encoded by GART. PMID 11381136, 4084560, 9265631.
- 0.18 ADP + 0.3 CDP + 0.34 GDP + 0.18 UDP → Pi + RNA in the cytosol. HMR_7162 (EC 2.7.7.8), encoded by PNPT1.
- AMP + H2O → adenosine + Pi in the lysosome. HMR_7713 (EC 3.1.3.5), encoded by NT5C2 or NT5C1A or NT5C3A or NT5C or NT5E or NT5C3B or NT5C1B or NT5M.
- H2O + UMP → Pi + uridine in the lysosome. HMR_7716 (EC 3.1.3.5), encoded by NT5C2 or NT5C1A or NT5C3A or NT5C or NT5E or NT5C3B or NT5C1B or NT5M.
- CMP + H2O → cytidine + Pi in the lysosome. HMR_7721 (EC 3.1.3.5), encoded by NT5C2 or NT5C1A or NT5C3A or NT5C or NT5E or NT5C3B or NT5C1B or NT5M.
- dTMP + H2O → Pi + thymidine in the lysosome. HMR_7725 (EC 3.1.3.-), encoded by NT5C2 or NT5C1A or NT5C3A or NT5C or NT5E or NT5C3B or NT5C1B or NT5M.
- GMP + H2O → guanosine + Pi in the lysosome. HMR_7728 (EC 3.1.3.5), encoded by NT5C2 or NT5C1A or NT5C3A or NT5C or NT5E or NT5C3B or NT5C1B or NT5M.
- ADP + GDP ⇌ AMP + GTP in the cytosol. HMR_7800 (EC 2.7.4.3), encoded by AK5.
- ADP + GDP ⇌ AMP + GTP in the mitochondria. HMR_7801 (EC 2.7.4.10), encoded by AK3.
- 2 UDP ⇌ UMP + UTP in the nucleus. HMR_7866 (EC 2.7.4.14), encoded by CMPK1.
- CDP + UDP ⇌ CTP + UMP in the nucleus. HMR_7864 (EC 2.7.4.14), encoded by CMPK1.
- ADP + CTP ⇌ ATP + CDP in the nucleus. HMR_7885 (EC 2.7.4.6), encoded by NME1-NME2 or NME1 or NME2.
- CDP + dGDP ⇌ CMP + dGTP in the nucleus. HMR_8449 (EC 2.7.4.14), encoded by CMPK1.
- dGDP + UDP ⇌ dGTP + UMP in the nucleus. HMR_7874 (EC 2.7.4.14), encoded by CMPK1.
- ADP + dGTP ⇌ ATP + dGDP in the nucleus. HMR_7888 (EC 2.7.4.6), encoded by NME1-NME2 or NME1 or NME2.
- dCDP + dGDP ⇌ dCMP + dGTP in the nucleus. HMR_8451 (EC 2.7.4.14), encoded by CMPK1.
- 2 dCDP ⇌ dCMP + dCTP in the nucleus. HMR_8453 (EC 2.7.4.14), encoded by CMPK1.
- dADP + dCDP ⇌ dATP + dCMP in the nucleus. HMR_8455 (EC 2.7.4.14), encoded by CMPK1.
- dADP + UDP ⇌ dATP + UMP in the nucleus. HMR_7870 (EC 2.7.4.14), encoded by CMPK1.
- ADP + dATP ⇌ ATP + dADP in the nucleus. HMR_7892 (EC 2.7.4.6), encoded by NME1-NME2 or NME1 or NME2.
- CDP + dADP ⇌ CMP + dATP in the nucleus. HMR_8470 (EC 2.7.4.14), encoded by CMPK1.
- GDP + UDP ⇌ GTP + UMP in the nucleus. HMR_7868 (EC 2.7.4.14), encoded by CMPK1.
- dCDP + UDP ⇌ dCTP + UMP in the nucleus. HMR_7872 (EC 2.7.4.14), encoded by CMPK1.
- ADP + dCTP ⇌ ATP + dCDP in the nucleus. HMR_7891 (EC 2.7.4.6), encoded by NME1-NME2 or NME1 or NME2.
- dCDP + UDP ⇌ dCMP + UTP in the nucleus. HMR_8457 (EC 2.7.4.14), encoded by CMPK1.
- ADP + dCDP ⇌ ATP + dCMP in the nucleus. HMR_8459 (EC 2.7.4.14), encoded by CMPK1.
- CDP + dCDP ⇌ CTP + dCMP in the nucleus. HMR_8460 (EC 2.7.4.14), encoded by CMPK1.
- 2 CDP ⇌ CMP + CTP in the nucleus. HMR_8466 (EC 2.7.4.14), encoded by CMPK1.
- dCDP + GDP ⇌ dCMP + GTP in the nucleus. HMR_8462 (EC 2.7.4.14), encoded by CMPK1.
- ADP + dCMP + H+ ⇌ ATP + deoxycytidine in the nucleus. HMR_8478 (EC 2.7.1.74), encoded by DCK.
- dCMP + H+ + UDP ⇌ deoxycytidine + UTP in the nucleus. HMR_8479 (EC 2.7.1.74), encoded by DCK.
- deoxycytidine + H2O → deoxyuridine + NH3 in the nucleus. HMR_8480 (EC 3.5.4.5), encoded by AICDA.
- ADP + UTP ⇌ ATP + UDP in the nucleus. HMR_7884 (EC 2.7.4.6), encoded by NME1-NME2 or NME1 or NME2.
- CDP + UDP ⇌ CMP + UTP in the nucleus. HMR_8468 (EC 2.7.4.14), encoded by CMPK1.
- CDP + dCDP ⇌ CMP + dCTP in the nucleus. HMR_8472 (EC 2.7.4.14), encoded by CMPK1.
- ADP + UDP ⇌ ATP + UMP in the nucleus. HMR_7876 (EC 2.7.4.14), encoded by CMPK1.
- ADP + CDP ⇌ ATP + CMP in the nucleus. HMR_8458 (EC 2.7.4.14), encoded by CMPK1.
- CDP + GDP ⇌ CMP + GTP in the nucleus. HMR_8464 (EC 2.7.4.14), encoded by CMPK1.
- ADP + UDP ⇌ ATP + UMP in the mitochondria. HMR_7875 (EC 2.7.4.14), encoded by CMPK2.
- H2O + UMP → Pi + uridine in the mitochondria. HMR_7717, encoded by NT5C2 or NT5C1A or NT5C3A or NT5C or NT5E or NT5C3B or NT5C1B or NT5M.
- ADP + dITP ⇌ ATP + dIDP in the cytosol. HMR_7878 (EC 2.7.4.6), encoded by NME1-NME2 or NME3 or NME4 or NME5 or NME7 or NME6 or NME1 or NME2.
- dITP + H2O → dIMP + H+ + PPi in the cytosol. HMR_7879 (EC 3.6.1.19), encoded by ITPA.
- dIMP + H2O → deoxyinosine + Pi in the cytosol. HMR_7880 (EC 3.1.3.-), encoded by NT5C.
- ADP + dITP ⇌ ATP + dIDP in the nucleus. HMR_7881 (EC 2.7.4.6), encoded by NME1-NME2 or NME1 or NME2.
- ADP + GTP ⇌ ATP + GDP in the nucleus. HMR_7882 (EC 2.7.4.6), encoded by NME1-NME2 or NME1 or NME2.
- ADP + UTP ⇌ ATP + UDP in the mitochondria. HMR_7883 (EC 2.7.4.6), encoded by NME1-NME2 or NME3 or NME4 or NME5 or NME7 or AK9 or NME6 or NME1 or NME2.
- ADP + dTTP ⇌ ATP + dTDP in the mitochondria. HMR_7886 (EC 2.7.4.6), encoded by NME1-NME2 or NME3 or NME4 or NME5 or NME7 or AK9 or NME6 or NME1 or NME2.
- ADP + dTTP ⇌ ATP + dTDP in the nucleus. HMR_7887 (EC 2.7.4.6), encoded by NME1-NME2 or NME1 or NME2.
- ADP + dUTP ⇌ ATP + dUDP in the nucleus. HMR_7889 (EC 2.7.4.6), encoded by NME1-NME2 or NME1 or NME2.
- ADP + dCTP ⇌ ATP + dCDP in the mitochondria. HMR_7890 (EC 2.7.4.6), encoded by NME1-NME2 or NME3 or NME4 or NME5 or NME7 or AK9 or NME6 or NME1 or NME2.
- ADP + ITP ⇌ ATP + IDP in the nucleus. HMR_7893 (EC 2.7.4.6), encoded by NME1-NME2 or NME1 or NME2.
- cGMP + H2O → GMP + H+ in the nucleus. HMR_8083 (EC 3.1.4.35), encoded by PDE4A or PDE8A or PDE6C or PDE4C or ENSG00000112541 or PDE8B or PDE4D or PDE1A or PDE1B or PDE11A or PDE6A or PDE6B or IL18BP or PDE5A or PDE6H or PDE3B or PDE1C or PDE6D or PDE9A or PDE7B or PDE3A or PDE4B or PDE6G or PDE2A or PDE7A.
- cGMP + H2O → GMP + H+ in the Golgi apparatus. HMR_8085 (EC 3.1.4.17), encoded by PDE4A or PDE8A or PDE6C or PDE4C or ENSG00000112541 or PDE8B or PDE4D or PDE1A or PDE1B or PDE11A or PDE6A or PDE6B or IL18BP or PDE5A or PDE6H or PDE3B or PDE1C or PDE6D or PDE9A or PDE7B or PDE3A or PDE4B or PDE6G or PDE2A or PDE7A.
- cAMP + H2O → AMP + H+ in the Golgi apparatus. HMR_8087 (EC 3.1.4.17), encoded by PDE4A or PDE8A or PDE6C or PDE4C or ENSG00000112541 or PDE8B or PDE4D or PDE1A or PDE1B or PDE11A or PDE6A or PDE6B or IL18BP or PDE5A or PDE6H or PDE3B or PDE1C or PDE6D or PDE9A or PDE7B or PDE3A or PDE4B or PDE6G or PDE2A or PDE7A.
- ADP-glucose + H2O → AMP + glucose-1-phosphate + 2 H+ in the cytosol. HMR_8443 (EC 3.6.1.13), encoded by NUDT5 or ADPRM or NUDT9.
- ADP-mannose + H2O → AMP + 2 H+ + mannose-1-phosphate in the cytosol. HMR_8444 (EC 3.6.1.13), encoded by NUDT5 or ADPRM or NUDT9.
- cytidine + H2O → NH3 + uridine in the nucleus. HMR_8446 (EC 3.5.4.5), encoded by AICDA.
- deoxyadenosine + H2O → deoxyinosine + NH3 in the extracellular. HMR_8473 (EC 3.5.4.4), encoded by ADA.
- ATP + 2 H2O → AMP + 2 H+ + 2 Pi in the extracellular. HMR_8474 (EC 3.6.1.5, 3.6.1.6, 3.6.1.42), encoded by ENTPD2 or ENTPD1 or ENTPD3 or CANT1 or ENTPD5 or ENTPD8 or ENTPD4 or ENTPD6.
- ADP + dCMP + H+ ⇌ ATP + deoxycytidine in the mitochondria. HMR_8477, encoded by DCK.
- H+ + NADPH + oxidized thioredoxin → NADP+ + thioredoxin in the mitochondria. HMR_8482 (EC 1.8.1.9), encoded by TXNRD2 or TXNRD3 or TXNRD1.
- dUTP + H2O → dUMP + H+ + PPi in the nucleus. HMR_8483 (EC 3.6.1.23), encoded by DUT.
- H2O + UDP → H+ + Pi + UMP in the Golgi apparatus. HMR_8485 (EC 3.6.1.6), encoded by CANT1 or ENTPD4 or ENTPD6.
- adenosine + Pi ⇌ adenine + ribose-1-phosphate in the cytosol. HMR_8486 (EC 2.4.2.1), encoded by PNP.
- H2O + UMP → Pi + uridine in the extracellular. HMR_8487 (EC 3.1.3.5), encoded by NT5C3A or NT5E.
- H2O + XTP → H+ + PPi + xanthosine-5-phosphate in the cytosol. HMR_8488 (EC 3.6.1.19), encoded by ITPA.
- H2O + ITP → H+ + IMP + PPi in the cytosol. HMR_8489 (EC 3.6.1.19), encoded by ITPA.
- ATP + dUMP → ADP + dUDP in the mitochondria. HMR_4640 (EC 2.7.4.4, 2.7.4.9), encoded by DTYMK. PMID 13363863.
- ATP + deoxyuridine → ADP + dUMP + H+ in the mitochondria. HMR_6625 (EC 2.7.1.21), encoded by TK2.
- dUMP + H2O → deoxyuridine + Pi in the mitochondria. HMR_6626 (EC 3.1.3.-), encoded by NT5C or NT5M.